Bacteroides coprophilus DSM 18228 (cgj-tang/MAMBO_MCMC_run): Pentose phosphate pathway
Organism: Phocaeicola coprophilus DSM 18228 = JCM 13818
10 reactions and 10 genes.
The model file names no subsystems; reactions are grouped by the subsystem or pathway that their identifiers have in BiGG, VMH, KEGG or MetaCyc, so a group may be only a fragment of its pathway.

reaction | equation | compartment | EC | gene rule | PMID
2-Deoxy-D-ribose-5-phosphate acetaldehyde-lyase | 2-deoxy-D-ribose 5-phosphate(2-) <=> acetaldehyde + Glyceraldehyde 3-phosphate | cytosol | 4.1.2.4 | 0000000.0.peg.309 [g215] | -
2-dehydro-3-deoxy-D-gluconate-6-phosphate | 2-Dehydro-3-deoxy-D-gluconate 6-phosphate <=> Glyceraldehyde 3-phosphate + pyruvate | cytosol | 4.1.2.14 | 547042.5.peg.3022 [g224] | -
transaldolase | Glyceraldehyde 3-phosphate + Sedoheptulose 7-phosphate <=> D-Erythrose 4-phosphate + D-Fructose 6-phosphate | cytosol | 2.2.1.2 | - | -
Sedoheptulose 1,7-bisphosphate D-glyceraldehyde-3-phosphate-lyase | Sedoheptulose 1,7-bisphosphate <=> Dihydroxyacetone phosphate + D-Erythrose 4-phosphate | cytosol | 4.1.2.13 | 0000000.0.peg.1628 [g236] | -
transketolase | D-Erythrose 4-phosphate + D-xylulose 5-phosphate(2-) <=> D-Fructose 6-phosphate + Glyceraldehyde 3-phosphate | cytosol | 2.2.1.1 | 547042.5.peg.2677 [g547] | -
transketolase | alpha-D-Ribose 5-phosphate + D-xylulose 5-phosphate(2-) <=> Glyceraldehyde 3-phosphate + Sedoheptulose 7-phosphate | cytosol | 2.2.1.1 | 547042.5.peg.2677 [g547] | -
ATPSedoheptulose 7-phosphate 1-phosphotransferase | ATP + Sedoheptulose 7-phosphate => ADP + H+ + Sedoheptulose 1,7-bisphosphate | cytosol | 2.7.1.11 | 0000000.0.peg.1789 [g445] or 0000000.0.peg.1947 [g446] or 0000000.0.peg.2704 [g447] | -
alpha-D-Glucose 6-phosphate ketol-isomerase | D-Glucose 6-phosphate <=> beta-D-glucose 6-phosphate | cytosol | 5.3.1.9 | 0000000.0.peg.738 [g257] | -
ribose-5-phosphate isomerase | alpha-D-Ribose 5-phosphate <=> D-ribulose 5-phosphate(2-) | cytosol | 5.3.1.6 | 547042.5.peg.2676 [g509] | -
ribulose 5-phosphate 3-epimerase | D-ribulose 5-phosphate(2-) <=> D-xylulose 5-phosphate(2-) | cytosol | 5.1.3.1 | 0000000.0.peg.2839 [g508] | -

Genes: 0000000.0.peg.309, 547042.5.peg.3022, 0000000.0.peg.1628, 0000000.0.peg.738, 0000000.0.peg.1789, 0000000.0.peg.1947, 0000000.0.peg.2704, 0000000.0.peg.2839, 547042.5.peg.2676, 547042.5.peg.2677